Glutathione metabolism in Prevotella oulorum F0390
Subsystem of AGORA2 Prevotella oulorum F0390, a genome-scale metabolic model of Prevotella oulorum F0390, version 2.01. It holds 3 reactions and 4 genes.
Reactions are grouped by the subsystem they have in other AGORA2 strains.

reaction | equation | compartment | EC | gene rule | PMID
AMPTASECG: Alanyl Aminopeptidase (Cys-Gly) | L-cysteinylglycine + H2O => L-cysteine + Glycine | cytoplasm | 3.4.11.1, 3.4.11.2, 3.4.11.23, 3.4.13.-, 3.4.13.18 | map [HMPREF9431_RS08585] or map [HMPREF9431_RS02110] or HMPREF9431_RS00760 or HMPREF9431_RS02035 | -
GTHP: Glutathione Peroxidase | 2 Reduced glutathione + Hydrogen peroxide => Oxidized glutathione + 2 H2O | cytoplasm | 1.11.1.9 | HMPREF9431_RS07010 | -
GTHRD: glutathione disulfide reductase | 2 Reduced glutathione + NADP+ <=> Oxidized glutathione + H+ + NADPH | cytoplasm | 1.8.1.7 | - | -

Genes: map, HMPREF9431_RS00760, HMPREF9431_RS02035, HMPREF9431_RS07010